# Nucleotide metabolism - Idiomarina sp. PL1-037
KEGG pathway idp01232
Organism: Idiomarina sp. PL1-037 (Prokaryotes > Bacteria > other Gammaproteobacteria > Idiomarina)
Genes are placed on KEGG's reference pathway by orthology. The organism may not use every step.
Class: Pathway map

[Guanine ribonucleotide biosynthesis, IMP => GDP,GTP (module M00050, complete in this genome)]
1) IMP => Xanthosine 5'-phosphate. IMP + NAD+ + H2O <=> Xanthosine 5'-phosphate + NADH + H+ (R01130, EC 1.1.1.205). Catalysed by IMP dehydrogenase: guaB (U0358_03245).
2) Xanthosine 5'-phosphate => GMP. ATP + Xanthosine 5'-phosphate + Ammonia <=> AMP + Diphosphate + GMP (R01230, EC 6.3.5.2). Catalysed by GMP synthase (glutamine-hydrolysing): guaA (U0358_03250). Alternatively: ATP + Xanthosine 5'-phosphate + L-Glutamine + H2O <=> AMP + Diphosphate + GMP + L-Glutamate (R01231, EC 6.3.5.2). Catalysed by GMP synthase (glutamine-hydrolysing): guaA.
3) GMP <=> GDP. ATP + GMP <=> ADP + GDP (R00332, EC 2.7.4.8). Catalysed by guanylate kinase: gmk (U0358_12265).
4) GDP <=> GTP. ATP + GDP <=> ADP + GTP (R00330, EC 2.7.4.6). Catalysed by nucleoside-diphosphate kinase: ndk (U0358_10440).

[Pyrimidine ribonucleotide biosynthesis, UMP => UDP/UTP,CDP/CTP (module M00052, complete in this genome)]
1) UMP <=> UDP. ATP + UMP <=> ADP + UDP (R00158, EC 2.7.4.22). Catalysed by uridylate kinase: pyrH (U0358_05710).
2) UDP <=> UTP. ATP + UDP <=> ADP + UTP (R00156, EC 2.7.4.6). Catalysed by nucleoside-diphosphate kinase: ndk.
3) UTP => CTP. ATP + UTP + Ammonia <=> ADP + Orthophosphate + CTP (R00571, EC 6.3.4.2). Catalysed by CTP synthase: U0358_05995. Alternatively: ATP + UTP + L-Glutamine + H2O <=> ADP + Orthophosphate + CTP + L-Glutamate (R00573, EC 6.3.4.2). Catalysed by CTP synthase: U0358_05995.
4) CTP <=> CDP. ATP + CDP <=> ADP + CTP (R00570, EC 2.7.4.6). Catalysed by nucleoside-diphosphate kinase: ndk.

[Adenine ribonucleotide biosynthesis, IMP => ADP,ATP (module M00049, complete in this genome)]
1) IMP => N6-(1,2-Dicarboxyethyl)-AMP. GTP + IMP + L-Aspartate <=> GDP + Orthophosphate + N6-(1,2-Dicarboxyethyl)-AMP (R01135, EC 6.3.4.4). Catalysed by adenylosuccinate synthase: U0358_01785.
2) N6-(1,2-Dicarboxyethyl)-AMP => AMP. N6-(1,2-Dicarboxyethyl)-AMP <=> Fumarate + AMP (R01083, EC 4.3.2.2). Catalysed by adenylosuccinate lyase: purB (U0358_07030).
3) AMP <=> ADP. ATP + AMP <=> 2 ADP (R00127, EC 2.7.4.3). Catalysed by adenylate kinase: adk (U0358_09450).
4) ADP <=> ATP. ATP + NDP <=> ADP + Nucleoside triphosphate (R00331, EC 2.7.4.6). Catalysed by nucleoside-diphosphate kinase: ndk.

[Deoxyribonucleotide biosynthesis, ADP/GDP/CDP/UDP => dATP/dGTP/dCTP/dUTP (module M00053, partly present)]
1) ADP => dADP. dADP + Thioredoxin disulfide + H2O <=> Thioredoxin + ADP (R02017, EC 1.17.4.1). Catalysed by ribonucleoside-diphosphate reductase beta chain: nrdB (U0358_07290).
2) dADP <=> dATP. ATP + dADP <=> ADP + dATP (R01137, EC 2.7.4.6). Catalysed by nucleoside-diphosphate kinase: ndk.
3) New starting compound: GDP => dGDP. dGDP + Thioredoxin disulfide + H2O <=> GDP + Thioredoxin (R02019, EC 1.17.4.1). Catalysed by ribonucleoside-diphosphate reductase beta chain: nrdB.
4) dGDP <=> dGTP. ATP + dGDP <=> ADP + dGTP (R01857, EC 2.7.4.6). Catalysed by nucleoside-diphosphate kinase: ndk.
5) New starting compound: CDP => dCDP. dCDP + Thioredoxin disulfide + H2O <=> Thioredoxin + CDP (R02024, EC 1.17.4.1). Catalysed by ribonucleoside-diphosphate reductase beta chain: nrdB.
6) dCDP <=> dCTP. ATP + dCDP <=> ADP + dCTP (R02326, EC 2.7.4.6). Catalysed by nucleoside-diphosphate kinase: ndk.
7) New starting compound: UDP <=> dUDP. dUDP + Thioredoxin disulfide + H2O <=> Thioredoxin + UDP (R02018, EC 1.17.4.1). Catalysed by ribonucleoside-diphosphate reductase beta chain: nrdB.
8) dUDP <=> dUTP. ATP + dUDP <=> ADP + dUTP (R02331, EC 2.7.4.6). Catalysed by nucleoside-diphosphate kinase: ndk.

[Pyrimidine deoxyribonucleotide biosynthesis, UDP => dTTP (module M00938, partly present)]
1) UDP <=> dUDP. Reaction R02018 (nrdB), as in step 7 of module M00053.
2) dUDP <=> dUTP. Reaction R02331 (ndk), as in step 8 of module M00053.
3) dUTP => dUMP. dUTP + H2O <=> dUMP + Diphosphate (R02100, EC 3.6.1.23). Catalysed by dUTP diphosphatase: dut (U0358_01340).
4) dUMP => dTMP. dUMP + 5,10-Methylenetetrahydrofolate <=> Dihydrofolate + dTMP (R02101, EC 2.1.1.45). Catalysed by thymidylate synthase: U0358_02645.
5) dTMP => dTDP. ATP + dTMP <=> ADP + dTDP (R02094, EC 2.7.4.9). Catalysed by dTMP kinase: tmk (U0358_07150).
6) dTDP <=> dTTP. ATP + dTDP <=> ADP + dTTP (R02093, EC 2.7.4.6). Catalysed by nucleoside-diphosphate kinase: ndk.

[Adenine ribonucleotide degradation, AMP => Urate (module M00958, partly present)]
1) AMP => IMP. Reaction R00181. No gene is listed for this step.
2) IMP => Inosine. IMP + H2O <=> Inosine + Orthophosphate (R01126, EC 3.1.3.5). Catalysed by 5'/3'-nucleotidase: surE (U0358_06120); 5'-nucleotidase / UDP-sugar diphosphatase: U0358_08535.
3) From the substrate of step 1: AMP => Adenosine. AMP + H2O <=> Adenosine + Orthophosphate (R00183, EC 3.1.3.5). Catalysed by 5'/3'-nucleotidase: surE; 5'-nucleotidase / UDP-sugar diphosphatase: U0358_08535.
4) Adenosine => Inosine. Adenosine + H2O <=> Inosine + Ammonia (R01560, EC 3.5.4.4). Catalysed by adenosine deaminase: U0358_01910; purine-nucleoside/S-methyl-5'-thioadenosine phosphorylase / adenosine deaminase: pgeF (U0358_03930).
5) Inosine <=> Hypoxanthine. Inosine + Orthophosphate <=> Hypoxanthine + alpha-D-Ribose 1-phosphate (R01863, EC 2.4.2.1). Catalysed by purine-nucleoside phosphorylase: deoD (U0358_01005); purine-nucleoside/S-methyl-5'-thioadenosine phosphorylase / adenosine deaminase: pgeF.
6) Hypoxanthine => Xanthine. Reaction R01768 or R01769. No gene is listed for this step.
7) Xanthine => Urate. Reaction R02103 or R02107. No gene is listed for this step.

[Guanine ribonucleotide degradation, GMP => Urate (module M00959, partly present)]
1) GMP => Guanosine. GMP + H2O <=> Guanosine + Orthophosphate (R01227, EC 3.1.3.5). Catalysed by 5'/3'-nucleotidase: surE; 5'-nucleotidase / UDP-sugar diphosphatase: U0358_08535.
2) Guanosine <=> Guanine. Guanosine + Orthophosphate <=> Guanine + alpha-D-Ribose 1-phosphate (R02147, EC 2.4.2.1). Catalysed by purine-nucleoside phosphorylase: deoD; purine-nucleoside/S-methyl-5'-thioadenosine phosphorylase / adenosine deaminase: pgeF.
3) Guanine => Xanthine. Reaction R01676. No gene is listed for this step.
4) Xanthine => Urate. Reaction R02103 or R02107. No gene is listed for this step.

[Further reactions]
AMP => Adenine. AMP + H2O <=> Adenine + D-Ribose 5-phosphate (R00182, EC 3.2.2.4). Catalysed by pyrimidine/purine-5'-nucleotide nucleosidase: ppnN (U0358_05635).
Adenine <=> AMP. AMP + Diphosphate <=> Adenine + 5-Phospho-alpha-D-ribose 1-diphosphate (R00190, EC 2.4.2.7). Catalysed by adenine phosphoribosyltransferase: U0358_09475.
dGTP => Deoxyguanosine. dGTP + H2O <=> Deoxyguanosine + Triphosphate (R01856, EC 3.1.5.1). Catalysed by dGTPase: U0358_06160, U0358_12965.
dGMP => Deoxyguanosine. dGMP + H2O <=> Deoxyguanosine + Orthophosphate (R01968, EC 3.1.3.5). Catalysed by 5'/3'-nucleotidase: surE; 5'-nucleotidase / UDP-sugar diphosphatase: U0358_08535.
Deoxyguanosine <=> Guanine. Deoxyguanosine + Orthophosphate <=> Guanine + 2-Deoxy-D-ribose 1-phosphate (R01969, EC 2.4.2.1). Catalysed by purine-nucleoside phosphorylase: deoD.
Guanine => GMP. GMP + Diphosphate <=> Guanine + 5-Phospho-alpha-D-ribose 1-diphosphate (R01229, EC 2.4.2.22). Catalysed by xanthine phosphoribosyltransferase: gpt (U0358_05490).
dGMP <=> dGDP. ATP + dGMP <=> ADP + dGDP (R02090, EC 2.7.4.8). Catalysed by guanylate kinase: gmk.
CMP => Cytosine. CMP + H2O <=> Cytosine + D-Ribose 5-phosphate (R00510, EC 3.2.2.10). Catalysed by pyrimidine/purine-5'-nucleotide nucleosidase: ppnN.
UMP => Uridine. UMP + H2O <=> Uridine + Orthophosphate (R00963, EC 3.1.3.5). Catalysed by 5'/3'-nucleotidase: surE; 5'-nucleotidase / UDP-sugar diphosphatase: U0358_08535.
Uridine => UMP. ATP + Uridine <=> ADP + UMP (R00964, EC 2.7.1.48). Catalysed by uridine kinase: udk (U0358_08085).
UMP => Uracil. UMP + H2O <=> Uracil + D-Ribose 5-phosphate (R12955, EC 3.2.2.10). Catalysed by pyrimidine/purine-5'-nucleotide nucleosidase: ppnN.
Uridine => UMP. GTP + Uridine <=> GDP + UMP (R00968, EC 2.7.1.48). Catalysed by uridine kinase: udk.
CMP => Cytidine. CMP + H2O <=> Cytidine + Orthophosphate (R00511, EC 3.1.3.5). Catalysed by 5'/3'-nucleotidase: surE; 5'-nucleotidase / UDP-sugar diphosphatase: U0358_08535.
Cytidine => CMP. ATP + Cytidine <=> ADP + CMP (R00513, EC 2.7.1.48). Catalysed by uridine kinase: udk.
CMP <=> CDP. ATP + CMP <=> ADP + CDP (R00512, EC 2.7.4.25). Catalysed by CMP/dCMP kinase: cmk (U0358_07250).
Cytidine => CMP. GTP + Cytidine <=> GDP + CMP (R00517, EC 2.7.1.48). Catalysed by uridine kinase: udk.
dUMP => dUDP. ATP + dUMP <=> ADP + dUDP (R02098, EC 2.7.4.9). Catalysed by dTMP kinase: tmk.
dUMP => Deoxyuridine. dUMP + H2O <=> Deoxyuridine + Orthophosphate (R02102, EC 3.1.3.5). Catalysed by 5'/3'-nucleotidase: surE; 5'-nucleotidase / UDP-sugar diphosphatase: U0358_08535.
Deoxyuridine => dUMP. ATP + Deoxyuridine <=> ADP + dUMP (R02099, EC 2.7.1.21). Catalysed by thymidine kinase: U0358_01915.
dCMP => Deoxycytidine. dCMP + H2O <=> Deoxycytidine + Orthophosphate (R01664, EC 3.1.3.5). Catalysed by 5'/3'-nucleotidase: surE; 5'-nucleotidase / UDP-sugar diphosphatase: U0358_08535.
dCMP <=> dCDP. ATP + dCMP <=> ADP + dCDP (R01665, EC 2.7.4.25). Catalysed by CMP/dCMP kinase: cmk.
dCTP => dUTP. dCTP + H2O <=> dUTP + Ammonia (R02325, EC 3.5.4.13). Catalysed by dCTP deaminase: dcd (U0358_06320).
dTMP => Thymidine. dTMP + H2O <=> Thymidine + Orthophosphate (R01569, EC 3.1.3.5). Catalysed by 5'/3'-nucleotidase: surE; 5'-nucleotidase / UDP-sugar diphosphatase: U0358_08535.
Thymidine => dTMP. ATP + Thymidine <=> ADP + dTMP (R01567, EC 2.7.1.21). Catalysed by thymidine kinase: U0358_01915.
dTMP => Thymine. dTMP + H2O <=> Thymine + 2-Deoxy-D-ribose 1-phosphate (R12956, EC 3.2.2.10). Catalysed by pyrimidine/purine-5'-nucleotide nucleosidase: ppnN.
Thymidine <=> Thymine. Thymidine + Orthophosphate <=> Thymine + 2-Deoxy-D-ribose 1-phosphate (R01570, EC 2.4.2.4). Catalysed by thymidine phosphorylase: deoA (U0358_09630).
dTTP => dTMP. dTTP + H2O <=> dTMP + Diphosphate (R11323, EC 3.6.1.9, 3.6.1.-). Catalysed by nucleoside triphosphate diphosphatase: mazG (U0358_05915); nucleoside triphosphate pyrophosphatase: U0358_02030.
Adenosine <=> Adenine. Adenosine + Orthophosphate <=> Adenine + alpha-D-Ribose 1-phosphate (R01561, EC 2.4.2.1). Catalysed by purine-nucleoside phosphorylase: deoD; purine-nucleoside/S-methyl-5'-thioadenosine phosphorylase / adenosine deaminase: pgeF.
Xanthine => Xanthosine 5'-phosphate. Xanthosine 5'-phosphate + Diphosphate <=> Xanthine + 5-Phospho-alpha-D-ribose 1-diphosphate (R02142, EC 2.4.2.22). Catalysed by xanthine phosphoribosyltransferase: gpt.
Xanthosine 5'-phosphate => Xanthosine. Xanthosine 5'-phosphate + H2O <=> Xanthosine + Orthophosphate (R02719, EC 3.1.3.5). Catalysed by 5'/3'-nucleotidase: surE; 5'-nucleotidase / UDP-sugar diphosphatase: U0358_08535.
Xanthosine <=> Xanthine. Xanthosine + Orthophosphate <=> Xanthine + alpha-D-Ribose 1-phosphate (R02297, EC 2.4.2.1). Catalysed by purine-nucleoside phosphorylase: deoD.
ATP => AMP. ATP + H2O <=> AMP + Diphosphate (R00087, EC 3.6.1.9). Catalysed by nucleoside triphosphate diphosphatase: mazG.
ATP => dATP. ATP + Formate <=> dATP + CO2 + H2O (R11634, EC 1.1.98.6). Catalysed by ribonucleoside-triphosphate reductase (formate): nrdD (U0358_01060).
GTP => GMP. GTP + H2O <=> GMP + Diphosphate (R00426, EC 3.6.1.9). Catalysed by nucleoside triphosphate diphosphatase: mazG.
GTP => dGTP. GTP + Formate <=> dGTP + CO2 + H2O (R11633, EC 1.1.98.6). Catalysed by ribonucleoside-triphosphate reductase (formate): nrdD.
UTP => UMP. UTP + H2O <=> UMP + Diphosphate (R00662, EC 3.6.1.9, 3.6.1.-). Catalysed by nucleoside triphosphate diphosphatase: mazG; nucleoside triphosphate pyrophosphatase: U0358_02030.
UTP => dUTP. UTP + Formate <=> dUTP + CO2 + H2O (R11635, EC 1.1.98.6). Catalysed by ribonucleoside-triphosphate reductase (formate): nrdD.
CTP => CMP. CTP + H2O <=> CMP + Diphosphate (R00515, EC 3.6.1.9, 3.6.1.-). Catalysed by nucleoside triphosphate diphosphatase: mazG; nucleoside triphosphate pyrophosphatase: U0358_02030.
CTP => dCTP. CTP + Formate <=> dCTP + CO2 + H2O (R11636, EC 1.1.98.6). Catalysed by ribonucleoside-triphosphate reductase (formate): nrdD.
XTP => Xanthosine 5'-phosphate. XTP + H2O <=> Xanthosine 5'-phosphate + Diphosphate (R02720, EC 3.6.1.66). Catalysed by XTP/dITP diphosphohydrolase: rdgB (U0358_10145).
dIDP <=> dITP. ATP + dIDP <=> ADP + dITP (R03530, EC 2.7.4.6). Catalysed by nucleoside-diphosphate kinase: ndk.
dITP => 2'-Deoxyinosine 5'-phosphate. dITP + H2O <=> 2'-Deoxyinosine 5'-phosphate + Diphosphate (R03531, EC 3.6.1.66). Catalysed by XTP/dITP diphosphohydrolase: rdgB.
2'-Deoxyinosine 5'-phosphate => Deoxyinosine. 2'-Deoxyinosine 5'-phosphate + H2O <=> Deoxyinosine + Orthophosphate (R12958, EC 3.1.3.5). Catalysed by 5'/3'-nucleotidase: surE; 5'-nucleotidase / UDP-sugar diphosphatase: U0358_08535.
Deoxyinosine <=> Hypoxanthine. Deoxyinosine + Orthophosphate <=> Hypoxanthine + 2-Deoxy-D-ribose 1-phosphate (R02748, EC 2.4.2.1). Catalysed by purine-nucleoside phosphorylase: deoD.
IDP <=> ITP. ATP + IDP <=> ADP + ITP (R00722, EC 2.7.4.6). Catalysed by nucleoside-diphosphate kinase: ndk.
dAMP <=> dADP. ATP + dAMP <=> ADP + dADP (R01547, EC 2.7.4.3). Catalysed by adenylate kinase: adk.
dAMP => Deoxyadenosine. dAMP + H2O <=> Deoxyadenosine + Orthophosphate (R02088, EC 3.1.3.5). Catalysed by 5'/3'-nucleotidase: surE; 5'-nucleotidase / UDP-sugar diphosphatase: U0358_08535.
Deoxyadenosine => Deoxyinosine. Deoxyadenosine + H2O <=> Deoxyinosine + Ammonia (R02556, EC 3.5.4.4). Catalysed by adenosine deaminase: U0358_01910.
Deoxyadenosine <=> Adenine. Deoxyadenosine + Orthophosphate <=> Adenine + 2-Deoxy-D-ribose 1-phosphate (R02557, EC 2.4.2.1). Catalysed by purine-nucleoside phosphorylase: deoD.

[Modules complete in this genome]
Adenine ribonucleotide biosynthesis, IMP => ADP,ATP (M00049)
Guanine ribonucleotide biosynthesis, IMP => GDP,GTP (M00050)
Pyrimidine ribonucleotide biosynthesis, UMP => UDP/UTP,CDP/CTP (M00052)
